Pentose phosphate pathway in Methanosalsum zhilinae (strain DSM 4017 / NBRC 107636 / OCM 62 / WeN5)
Subsystem of Path2Models BMID000000140750, a genome-scale metabolic model of Methanosalsum zhilinae (strain DSM 4017 / NBRC 107636 / OCM 62 / WeN5). It holds 16 reactions and 25 genes.
The model assigns no subsystems; reactions are grouped by the KEGG pathway of their KEGG reaction, so a group may be only a fragment of its pathway. Arrows are two-way because the pipeline did not curate directions.

1. D-fructose-1,6-bisphosphate D-glyceraldehyde-3-phosphate-lyase (glycerone-phosphate-forming) (MNXR2184_i), EC 4.1.2.13
   D-fructofuranose 1,6-bisphosphate(4-) <-> D-glyceraldehyde 3-phosphate + glycerone phosphate  (intracellular)
   Genes: MZHIL_RS01340 [Mzhil_0254] or MZHIL_RS01410 [Mzhil_0268] or MZHIL_RS09380 [Mzhil_1866] or MetaCyc_GHPZ_270_MONOMER or MetaCyc_GHPZ_285_MONOMER

2. D-glyceraldehyde 3-phosphate:NADP+ oxidoreductase (MNXR6972_i), EC 1.2.1.9
   H2O + NADP(+) + D-glyceraldehyde 3-phosphate <-> 2 H(+) + 3-phospho-D-glycerate + NADPH  (intracellular)
   Genes: MZHIL_RS03815 [Mzhil_0751]

3. D-Fructose-1,6-bisphosphate 1-phosphohydrolase (MNXR39683_i), EC 3.1.3.11
   H2O + D-fructofuranose 1,6-bisphosphate(4-) <-> beta-D-fructofuranose 6-phosphate(2-) + phosphate  (intracellular)
   Genes: glpX [Mzhil_0841] or MZHIL_RS04180 [Mzhil_0819] or pfkC [Mzhil_0820] or MetaCyc_GHPZ_876_MONOMER

4. alpha-D-Glucose 6-phosphate ketol-isomerase (MNXR35757_i), EC 5.3.1.9
   beta-D-fructofuranose 6-phosphate(2-) <-> alpha-D-glucose 6-phosphate(2-)  (intracellular)
   Genes: MZHIL_RS08785 [Mzhil_1748] or MetaCyc_GHPZ_1806_MONOMER

5. alpha-D-Glucose 6-phosphate ketol-isomerase (MNXR6501_i), EC 5.1.3.15, 5.3.1.9
   alpha-D-glucose 6-phosphate(2-) <-> beta-D-glucose 6-phosphate(2-)  (intracellular)
   Genes: MZHIL_RS08785 [Mzhil_1748]

6. ADP:D-fructose-6-phosphate 1-phosphotransferase (MNXR39702_i), EC 2.7.1.146
   H(+) + AMP + D-fructofuranose 1,6-bisphosphate(4-) <-> ADP + beta-D-fructofuranose 6-phosphate(2-)  (intracellular)
   Genes: MZHIL_RS04180 [Mzhil_0819] or pfkC [Mzhil_0820] or glpX [Mzhil_0841] or MetaCyc_GHPZ_854_MONOMER or MetaCyc_GHPZ_855_MONOMER

7. D-arabino-hex-3-ulose-6-phosphate isomerase (MNXR36673_i), EC 5.3.1.27
   beta-D-fructofuranose 6-phosphate(2-) <-> D-arabino-hex-3-ulose 6-phosphate(2-)  (intracellular)
   Genes: hxlA [Mzhil_0311] or hxlB [Mzhil_1920] or MetaCyc_GHPZ_1981_MONOMER

8. D-arabino-hex-3-ulose-6-phosphate formaldehyde-lyase (D-ribulose-5-phosphate-forming) (MNXR5933_i), EC 4.1.2.-, 4.1.2.43
   D-ribulose 5-phosphate(2-) + formaldehyde <-> D-arabino-hex-3-ulose 6-phosphate(2-)  (intracellular)
   Genes: MZHIL_RS01380 [Mzhil_0262] or hxlA [Mzhil_0311]

9. ATP:D-fructose-6-phosphate 1-phosphotransferase (MNXR39694_i), EC 2.7.1.11
   H(+) + D-fructofuranose 1,6-bisphosphate(4-) + ADP <-> ATP + beta-D-fructofuranose 6-phosphate(2-)  (intracellular)
   Genes: MZHIL_RS04180 [Mzhil_0819] or pfkC [Mzhil_0820] or glpX [Mzhil_0841]

10. ATP:D-ribose-5-phosphate diphosphotransferase (MNXR55861_i), EC 2.7.6.1
   H(+) + AMP + 5-phosphoribosyl diphosphate <-> ATP + D-ribose 5-phosphate  (intracellular)
   Genes: MZHIL_RS09595 [Mzhil_1909] or MetaCyc_GHPZ_1970_MONOMER

11. D-ribose-5-phosphate aldose-ketose-isomerase (MNXR55894_i), EC 5.3.1.20, 5.3.1.6
   D-ribulose 5-phosphate(2-) <-> D-ribose 5-phosphate  (intracellular)
   Genes: rpiA [Mzhil_1109] or MetaCyc_GHPZ_1151_MONOMER

12. D-Ribose 1,5-phosphomutase (MNXR55844_i), EC 5.4.2.2, 5.4.2.7
   alpha-D-ribose 1-phosphate(2-) <-> D-ribose 5-phosphate  (intracellular)
   Genes: glmM [Mzhil_1815]

13. ATP:(R)-glycerate 2-phosphotransferase (MNXR2757_i), EC 2.7.1.165, 2.7.1.31
   H(+) + 2-phospho-D-glycerate + ADP <-> D-glycerate + ATP  (intracellular)
   Genes: MZHIL_RS00040 [Mzhil_0008]

14. glyceraldehyde ferredoxin oxidoreductase (MNXR18225_i), EC 1.2.7.5
   H(+) + reduced ferredoxin + D-glycerate <-> oxidized ferredoxin + H2O + D-glyceraldehyde  (intracellular)
   Genes: MZHIL_RS03815 [Mzhil_0751]

15. D-Glucono-1,5-lactone lactonohydrolase (MNXR5689_i), EC 3.1.1.17
   H2O + D-glucono-1,5-lactone <-> H(+) + D-gluconate  (intracellular)

16. 6-phospho-D-gluconate:NADP+ 2-oxidoreductase (decarboxylating) (MNXR2793_i), EC 1.1.1.-, 1.1.1.44
   CO(2) + D-ribulose 5-phosphate(2-) + NADPH <-> 6-phosphonatooxy-D-gluconate + NADP(+)  (intracellular)
   Genes: MetaCyc_GHPZ_1067_MONOMER

Genes: MZHIL_RS01340, MZHIL_RS01410, MZHIL_RS09380, MetaCyc_GHPZ_270_MONOMER, MetaCyc_GHPZ_285_MONOMER, glpX, MZHIL_RS04180, pfkC, MetaCyc_GHPZ_876_MONOMER, MZHIL_RS08785, MetaCyc_GHPZ_1806_MONOMER, MetaCyc_GHPZ_854_MONOMER, MetaCyc_GHPZ_855_MONOMER, MZHIL_RS09595, MetaCyc_GHPZ_1970_MONOMER, rpiA, MetaCyc_GHPZ_1151_MONOMER, glmM, MZHIL_RS03815, MZHIL_RS00040, MZHIL_RS01380, hxlA, hxlB, MetaCyc_GHPZ_1981_MONOMER, MetaCyc_GHPZ_1067_MONOMER